1311.983 (emmamglass/Bacterial_Pathogens_GENRE_Database): Methane metabolism
Organism: Streptococcus agalactiae
9 reactions and 8 genes.
The model file names no subsystems; reactions are grouped by the subsystem or pathway that their identifiers have in BiGG, VMH, KEGG or MetaCyc, so a group may be only a fragment of its pathway.
Gene identifiers with a prefix, such as sagm:BSA_11440, appear to be sequence matches in KEGG and can belong to other species.

1. 5,10-methylenetetrahydromethanopterin:glycine hydroxymethyltransferase, EC 2.1.2.-, 2.1.2.1
   H4MPT + L-Serine ⇌ 5,10-Methylenetetrahydromethanopterin + H2O + Glycine  (cytosol)
   Genes: sagm:BSA_11440

2. N,N,N-Trimethylamine,Nadph:Oxygen Oxidoreductase (N-Oxide-Forming), EC 1.14.13.148, 1.14.13.8
   (CH3)3N + NADH + O2 → (CH3)3NO + H2O + NAD  (cytosol)
   Genes: este:HNV03_09870

3. D-Arabino-Hex-3-Ulose-6-Phosphate Isomerase, EC 5.3.1.27
   D-arabino-6-Phospho-hex-3-ulose ⇌ D-fructose-6-phosphate  (cytosol)
   Genes: mst:Msp_0247

4. Phosphofructokinase, EC 2.7.1.11
   ATP + D-fructose-6-phosphate ⇌ ADP + H+ + D-fructose-1,6-bisphosphate  (cytosol)
   Genes: sag:SAG0940

5. Fructose-Bisphosphate Aldolase, Putative, EC 4.1.2.13
   Glycerone-phosphate + Glyceraldehyde3-phosphate ⇌ D-fructose-1,6-bisphosphate  (cytosol)
   Genes: sag:SAG0127

6. Fructose-1,6-Bisphosphatase, Putative / D-Fructose-1,6-Bisphosphate 1-Phosphohydrolase, Putative / Fbpase, Putative, EC 3.1.3.11
   H2O + D-fructose-1,6-bisphosphate ⇌ Phosphate + D-fructose-6-phosphate  (cytosol)
   Genes: sag:SAG0516

7. Formylmethanofuran:(acceptor) oxidoreductase, EC 1.2.99.5
   Formylmethanofuran + H2O + A ⇌ Methanofuran + CO2 + AH2  (cytosol)
   Genes: mhi:Mhar_0798

8. rxn07849, EC 1.2.99.5
   H2O + Formylmethanofuran ⇌ Formate + Methanofuran  (cytosol)
   Genes: mhi:Mhar_0798

9. (2S)-Lactyl-2-Diphospho-5'-Guanosine:7,8-Didemethyl-8-Hydroxy-5-Deazariboflavin Lactylphosphotransferase, EC 2.7.8.28
   7,8-didemethyl-8-hydroxy-5-deazariboflavin + lactyl-(2)-diphospho-(5')-guanosine → 10-[(2S,3S,4R)-5-{[(1S)-1-carboxylatoethyl phosphonato]oxy}-2,3,4-trihydroxypentyl]-8-hydroxy- 2,4-dioxo-2H,3H,4H,10H-pyrimido[4,5-b]quinolin-3-ide + H+ + GMP  (cytosol)
   Genes: msj:MSSAC_0660